One subsystem of . (ModelSEED/MicrobiomeNotebooks), a genome-scale metabolic model of Phocaeicola plebeius DSM 17135: 10 reactions and 8 genes.
The model file names no subsystems; reactions are grouped by the subsystem or pathway that their identifiers have in BiGG, VMH, KEGG or MetaCyc, so a group may be only a fragment of its pathway.

1. pyridoxine 5'-phosphate synthase, EC 2.6.99.2
   1-deoxy-D-xylulose5-phosphate + 3-Amino-2-oxopropyl phosphate → 2 H2O + Phosphate + H+ + Pyridoxine phosphate  (cytosol)
   Genes: CDLIDF_02850

2. Pyridoxine 5-phosphate:oxygen oxidoreductase (deaminating), EC 1.4.3.5
   O2 + Pyridoxine phosphate → Pyridoxal phosphate + H2O2  (cytosol)
   Genes: CDLIDF_15105

3. NAD-dependent threonine 4-phosphate dehydrogenase, EC 1.1.1.262
   NAD + 4-(Phosphonooxy)-threonine ⇌ NADH + H+ + 2-Amino-3-oxo-4-phosphonooxybutyrate  (cytosol)
   Genes: CDLIDF_16115

4. 4-phospho-D-erythronate:NAD+ 2-oxidoreductase, EC 1.1.1.290
   NAD + 4-Phosphoerythronate ⇌ NADH + H+ + 2-Oxo-3-hydroxy-4-phosphobutanoate  (cytosol)
   Genes: CDLIDF_04395 or CDLIDF_14720

5. O-Phospho-4-hydroxy-L-threonine:2-oxoglutarate aminotransferase, EC 2.6.1.52
   2-Oxoglutarate + 4-(Phosphonooxy)-threonine ⇌ L-Glutamate + 2-Oxo-3-hydroxy-4-phosphobutanoate  (cytosol)
   Genes: CDLIDF_12185

6. ATP:pyridoxal 5'-phosphotransferase, EC 2.7.1.35
   ATP + Pyridoxal → ADP + Pyridoxal phosphate + H+  (cytosol)
   Genes: CDLIDF_12155

7. O-Phospho-4-hydroxy-L-threonine phospho-lyase (adding water), EC 4.2.3.1
   H2O + 4-(Phosphonooxy)-threonine → Phosphate + 4-Hydroxy-L-threonine  (cytosol)
   Genes: CDLIDF_09785

8. ATP:pyridoxine 5'-phosphotransferase, EC 2.7.1.-, 2.7.1.35
   ATP + Pyridoxol → ADP + H+ + Pyridoxine phosphate  (cytosol)
   Genes: CDLIDF_12155

9. ATP:pyridoxal 5'-phosphotransferase, EC 2.7.1.35
   ATP + PM → ADP + H+ + Pyridoxamine phosphate  (cytosol)
   Genes: CDLIDF_12155

10. Pyridoxamine-5'-phosphate:oxygen oxidoreductase (deaminating), EC 1.4.3.5
   H2O + O2 + Pyridoxamine phosphate → NH3 + Pyridoxal phosphate + H2O2  (cytosol)
   Genes: CDLIDF_15105

Genes: CDLIDF_02850, CDLIDF_15105, CDLIDF_16115, CDLIDF_04395, CDLIDF_14720, CDLIDF_12155, CDLIDF_09785, CDLIDF_12185

Subsystem: Vitamin B6 metabolism